Biosynthesis of nucleotide sugars - Opitutaceae bacterium TAV5
KEGG pathway obt01250
Organism: Opitutaceae bacterium TAV5 (Prokaryotes > Bacteria > Verrucomicrobiota > unclassified Opitutaceae)
Projected from a reference pathway through KEGG orthologs, so not all of it need apply to this organism.
Class: Pathway map

CMP-KDO biosynthesis, ribulose-5P => CMP-KDO (module M00063, complete in this genome)
Step 1: D-Ribulose 5-phosphate => D-Arabinose 5-phosphate. D-Arabinose 5-phosphate <=> D-Ribulose 5-phosphate (R01530, EC 5.3.1.13). Catalysed by arabinose-5-phosphate isomerase: OPIT5_05260.
Step 2: D-Arabinose 5-phosphate => 3-Deoxy-D-manno-octulosonate 8-phosphate. 3-Deoxy-D-manno-octulosonate 8-phosphate + Orthophosphate <=> Phosphoenolpyruvate + D-Arabinose 5-phosphate + H2O (R03254, EC 2.5.1.55). Catalysed by 2-dehydro-3-deoxyphosphooctonate aldolase (KDO 8-P synthase): OPIT5_09340.
Step 3: 3-Deoxy-D-manno-octulosonate 8-phosphate => 3-Deoxy-D-manno-octulosonate. 3-Deoxy-D-manno-octulosonate 8-phosphate + H2O <=> 3-Deoxy-D-manno-octulosonate + Orthophosphate (R03350, EC 3.1.3.45). Catalysed by 3-deoxy-D-manno-octulosonate 8-phosphate phosphatase (KDO 8-P phosphatase): OPIT5_28060.
Step 4: 3-Deoxy-D-manno-octulosonate => CMP-3-deoxy-D-manno-octulosonate. CTP + 3-Deoxy-D-manno-octulosonate <=> Diphosphate + CMP-3-deoxy-D-manno-octulosonate (R03351, EC 2.7.7.38). Catalysed by 3-deoxy-manno-octulosonate cytidylyltransferase (CMP-KDO synthetase): OPIT5_28800.

UDP-GlcNAc biosynthesis, prokaryotes, Fru-6P => UDP-GlcNAc (module M00909, complete in this genome)
Step 1: D-Fructose 6-phosphate => D-Glucosamine 6-phosphate. L-Glutamine + D-Fructose 6-phosphate <=> L-Glutamate + D-Glucosamine 6-phosphate (R00768, EC 2.6.1.16). Catalysed by glutamine---fructose-6-phosphate transaminase (isomerizing): OPIT5_20515.
Step 2: D-Glucosamine 6-phosphate => alpha-D-Glucosamine 1-phosphate. alpha-D-Glucosamine 1-phosphate <=> D-Glucosamine 6-phosphate (R02060, EC 5.4.2.10). Catalysed by phosphoglucosamine mutase: OPIT5_28335.
Step 3: alpha-D-Glucosamine 1-phosphate => N-Acetyl-alpha-D-glucosamine 1-phosphate. Acetyl-CoA + alpha-D-Glucosamine 1-phosphate <=> CoA + N-Acetyl-alpha-D-glucosamine 1-phosphate (R05332, EC 2.3.1.157). Catalysed by glucosamine-1-phosphate N-acetyltransferase: OPIT5_16245.
Step 4: N-Acetyl-alpha-D-glucosamine 1-phosphate => UDP-N-acetyl-alpha-D-glucosamine. UTP + N-Acetyl-alpha-D-glucosamine 1-phosphate <=> Diphosphate + UDP-N-acetyl-alpha-D-glucosamine (R00416, EC 2.7.7.23). Catalysed by UDP-N-acetylglucosamine/UDP-N-acetylgalactosamine diphosphorylase: OPIT5_01475.

GDP-L-Fuc biosynthesis, GDP-Man => GDP-L-Fuc (module M01016, complete in this genome)
Step 1: GDP-mannose => GDP-4-dehydro-6-deoxy-D-mannose. GDP-mannose <=> GDP-4-dehydro-6-deoxy-D-mannose + H2O (R00888, EC 4.2.1.47). Catalysed by GDPmannose 4,6-dehydratase: OPIT5_02185.
Step 2: GDP-4-dehydro-6-deoxy-D-mannose => GDP-L-fucose. GDP-L-fucose + NADP+ <=> GDP-4-dehydro-6-deoxy-D-mannose + NADPH + H+ (R05692, EC 1.1.1.271). Catalysed by GDP-L-fucose synthase: OPIT5_02190.

UDP-GlcA/GalA biosynthesis, UDP-Glc => UDP-GlcA => UDP-GalA (module M00999, complete in this genome)
Step 1: UDP-glucose => UDP-glucuronate. UDP-glucose + H2O + 2 NAD+ <=> UDP-glucuronate + 2 NADH + 2 H+ (R00286, EC 1.1.1.22). Catalysed by UDPglucose 6-dehydrogenase: OPIT5_05105.
Step 2: UDP-glucuronate <=> UDP-D-galacturonate (R01385, EC 5.1.3.6). Catalysed by UDP-glucuronate 4-epimerase: OPIT5_11640.

CDP-Abe biosynthesis, Glc-1P => CDP-Abe (module M01030, partly present)
Step 1: D-Glucose 1-phosphate => CDP-glucose. CTP + D-Glucose 1-phosphate <=> Diphosphate + CDP-glucose (R00956, EC 2.7.7.33). Catalysed by glucose-1-phosphate cytidylyltransferase: OPIT5_24090.
Step 2: CDP-glucose => CDP-4-dehydro-6-deoxy-D-glucose. CDP-glucose <=> CDP-4-dehydro-6-deoxy-D-glucose + H2O (R02426, EC 4.2.1.45). Catalysed by CDP-glucose 4,6-dehydratase: OPIT5_24100.
Step 3: CDP-4-dehydro-6-deoxy-D-glucose => CDP-4-dehydro-3,6-dideoxy-D-glucose. CDP-4-dehydro-3,6-dideoxy-D-glucose + NAD+ + H2O <=> CDP-4-dehydro-6-deoxy-D-glucose + NADH + H+ (R03391, EC 1.17.1.1). Catalysed by CDP-4-dehydro-6-deoxyglucose reductase, E1: OPIT5_24105. Alternatively: CDP-4-dehydro-3,6-dideoxy-D-glucose + NADP+ + H2O <=> CDP-4-dehydro-6-deoxy-D-glucose + NADPH + H+ (R03392, EC 1.17.1.1). Catalysed by CDP-4-dehydro-6-deoxyglucose reductase, E1: OPIT5_24105.
Step 4: CDP-4-dehydro-3,6-dideoxy-D-glucose => CDP-abequose. Reaction R08711. No gene is listed for this step.

GDP-D-Rha4N biosynthesis, Fru-6P => GDP-D-Rha4N (module M01006, partly present)
Step 1: D-Fructose 6-phosphate <=> D-Mannose 6-phosphate. D-Mannose 6-phosphate <=> D-Fructose 6-phosphate (R00772, EC 5.3.1.8). Catalysed by mannose-6-phosphate isomerase: OPIT5_09540, OPIT5_10690, OPIT5_14900, OPIT5_23320.
Step 2: D-Mannose 6-phosphate => D-Mannose 1-phosphate. Reaction R01818. No gene is listed for this step.
Step 3: D-Mannose 1-phosphate => GDP-mannose. GTP + D-Mannose 1-phosphate <=> Diphosphate + GDP-mannose (R00885, EC 2.7.7.13). Catalysed by mannose-1-phosphate guanylyltransferase: OPIT5_30840.
Step 4: GDP-mannose => GDP-4-dehydro-6-deoxy-D-mannose. Reaction R00888 (OPIT5_02185), as in step 1 of module M01016.
Step 5: GDP-4-dehydro-6-deoxy-D-mannose => GDP-4-amino-4,6-dideoxy-alpha-D-mannose. Reaction R10460. No gene is listed for this step.

UDP-Glc biosynthesis, Glc => UDP-Glc (module M00549, partly present)
Step 1: alpha-D-Glucose => alpha-D-Glucose 6-phosphate. Polyphosphate + alpha-D-Glucose <=> Polyphosphate + alpha-D-Glucose 6-phosphate (R02189, EC 2.7.1.63). Catalysed by polyphosphate glucokinase: OPIT5_17725.
Step 2: alpha-D-Glucose 6-phosphate => D-Glucose 1-phosphate. D-Glucose 1-phosphate <=> alpha-D-Glucose 6-phosphate (R00959, EC 5.4.2.2). Catalysed by phosphoglucomutase: OPIT5_26040.
Step 3: D-Glucose 1-phosphate => UDP-glucose. Reaction R00289. No gene is listed for this step.

Further reactions
- UDP-N-acetyl-alpha-D-glucosamine => UDP-N-acetyl-3-(1-carboxyvinyl)-D-glucosamine. Phosphoenolpyruvate + UDP-N-acetyl-alpha-D-glucosamine <=> UDP-N-acetyl-3-(1-carboxyvinyl)-D-glucosamine + Orthophosphate (R00660, EC 2.5.1.7). Catalysed by UDP-N-acetylglucosamine 1-carboxyvinyltransferase: OPIT5_09960.
- dTDP-glucose => dTDP-4-oxo-6-deoxy-D-glucose. dTDP-glucose <=> dTDP-4-oxo-6-deoxy-D-glucose + H2O (R06513, EC 4.2.1.46). Catalysed by dTDP-glucose 4,6-dehydratase: OPIT5_26695.
- UDP-N-acetyl-alpha-D-glucosamine => UDP-N-acetyl-2-amino-2-deoxy-D-glucuronate. UDP-N-acetyl-alpha-D-glucosamine + 2 NAD+ + H2O <=> UDP-N-acetyl-2-amino-2-deoxy-D-glucuronate + 2 NADH + 2 H+ (R00421, EC 1.1.1.136). Catalysed by UDP-N-acetyl-D-glucosamine dehydrogenase: OPIT5_28445.
- UDP-N-acetyl-2-amino-2-deoxy-D-glucuronate => UDP-2-acetamido-2-deoxy-alpha-D-ribo-hex-3-uluronate. UDP-N-acetyl-2-amino-2-deoxy-D-glucuronate + NAD+ <=> UDP-2-acetamido-2-deoxy-alpha-D-ribo-hex-3-uluronate + NADH + H+ (R10140, EC 1.1.1.335). Catalysed by UDP-N-acetyl-2-amino-2-deoxyglucuronate dehydrogenase: OPIT5_15870, OPIT5_24765.
- N-Acetyl-alpha-D-galactosamine 1-phosphate => UDP-N-acetyl-D-galactosamine. UTP + N-Acetyl-alpha-D-galactosamine 1-phosphate <=> Diphosphate + UDP-N-acetyl-D-galactosamine (R10183, EC 2.7.7.83). Catalysed by UDP-N-acetylglucosamine/UDP-N-acetylgalactosamine diphosphorylase: OPIT5_01475.
- UDP-glucuronate => UDP-D-xylose. UDP-glucuronate <=> UDP-D-xylose + CO2 (R01384, EC 4.1.1.35). Catalysed by UDP-glucuronate decarboxylase: OPIT5_05115, OPIT5_28490.
- alpha-D-Galactose => alpha-D-Galactose 1-phosphate. ATP + alpha-D-Galactose <=> ADP + alpha-D-Galactose 1-phosphate (R01092, EC 2.7.1.6). Catalysed by galactokinase: OPIT5_02815.
- UDP-glucose <=> UDP-alpha-D-galactose (R00291, EC 5.1.3.2). Catalysed by UDP-glucose 4-epimerase: OPIT5_22355, OPIT5_30060.
- D-Glucose 1-phosphate => ADP-glucose. ATP + D-Glucose 1-phosphate <=> Diphosphate + ADP-glucose (R00948, EC 2.7.7.27). Catalysed by glucose-1-phosphate adenylyltransferase: glgC (OPIT5_20510).
- alpha-D-Glucose 6-phosphate <=> D-Fructose 6-phosphate (R13199, EC 5.3.1.9). Catalysed by glucose-6-phosphate isomerase: pgi (OPIT5_15250).
- D-Fructose => D-Fructose 6-phosphate. ATP + D-Fructose <=> ADP + D-Fructose 6-phosphate (R00760, EC 2.7.1.4). Catalysed by fructokinase: OPIT5_02285.

Modules complete in this genome
- CMP-KDO biosynthesis, ribulose-5P => CMP-KDO (M00063)
- UDP-GlcNAc biosynthesis, prokaryotes, Fru-6P => UDP-GlcNAc (M00909)
- GDP-L-Fuc biosynthesis, GDP-Man => GDP-L-Fuc (M01016)
- UDP-GlcA/GalA biosynthesis, UDP-Glc => UDP-GlcA => UDP-GalA (M00999)
